A KEGG organism pathway
Organism: Fibrobacter succinogenes (Prokaryotes > Bacteria > Fibrobacterota > Fibrobacter)
Projected from a reference pathway through KEGG orthologs, so not all of it need apply to this organism.

Reaction sequence 1:
(1) Acetyl-[acyl-carrier protein] + Malonyl-[acyl-carrier protein] => Acetoacetyl-[acp]. Acetyl-[acyl-carrier protein] + Malonyl-[acyl-carrier protein] <=> Acetoacetyl-[acp] + CO2 + Acyl-carrier protein (R04355, EC 2.3.1.179, 2.3.1.41). Catalysed by 3-oxoacyl-[acyl-carrier-protein] synthase I: Fisuc_3002; 3-oxoacyl-[acyl-carrier-protein] synthase II: Fisuc_2806, Fisuc_2999, Fisuc_3028, Fisuc_3070.
(2) Acetoacetyl-[acp] => (3R)-3-Hydroxybutanoyl-[acyl-carrier protein]. (3R)-3-Hydroxybutanoyl-[acyl-carrier protein] + NADP+ <=> Acetoacetyl-[acp] + NADPH + H+ (R04533, EC 1.1.1.100). Catalysed by 3-oxoacyl-[acyl-carrier protein] reductase: Fisuc_2016, Fisuc_2807, Fisuc_3000.
(3) (3R)-3-Hydroxybutanoyl-[acyl-carrier protein] => But-2-enoyl-[acyl-carrier protein]. (3R)-3-Hydroxybutanoyl-[acyl-carrier protein] <=> But-2-enoyl-[acyl-carrier protein] + H2O (R04428, EC 4.2.1.59). Catalysed by 3-hydroxyacyl-[acyl-carrier-protein] dehydratase: Fisuc_2808, Fisuc_3095.
(4) But-2-enoyl-[acyl-carrier protein] => Butyryl-[acp]. Butyryl-[acp] + NAD+ <=> But-2-enoyl-[acyl-carrier protein] + NADH + H+ (R04429, EC 1.3.1.9). Catalysed by enoyl-[acyl-carrier protein] reductase / trans-2-enoyl-CoA reductase (NAD+): Fisuc_0738.
(5) Butyryl-[acp] + Malonyl-[acyl-carrier protein] => 3-Oxohexanoyl-[acp]. Butyryl-[acp] + Malonyl-[acyl-carrier protein] <=> 3-Oxohexanoyl-[acp] + CO2 + Acyl-carrier protein (R04952, EC 2.3.1.179, 2.3.1.41). Catalysed by 3-oxoacyl-[acyl-carrier-protein] synthase I: Fisuc_3002; 3-oxoacyl-[acyl-carrier-protein] synthase II: Fisuc_2806, Fisuc_2999, Fisuc_3028, Fisuc_3070.
(6) 3-Oxohexanoyl-[acp] => (3R)-3-Hydroxyhexanoyl-[acyl-carrier protein]. (3R)-3-Hydroxyhexanoyl-[acyl-carrier protein] + NADP+ <=> 3-Oxohexanoyl-[acp] + NADPH + H+ (R04953, EC 1.1.1.100). Catalysed by 3-oxoacyl-[acyl-carrier protein] reductase: Fisuc_2016, Fisuc_2807, Fisuc_3000.
(7) (3R)-3-Hydroxyhexanoyl-[acyl-carrier protein] => trans-Hex-2-enoyl-[acp]. (3R)-3-Hydroxyhexanoyl-[acyl-carrier protein] <=> trans-Hex-2-enoyl-[acp] + H2O (R04954, EC 4.2.1.59). Catalysed by 3-hydroxyacyl-[acyl-carrier-protein] dehydratase: Fisuc_2808, Fisuc_3095.
(8) trans-Hex-2-enoyl-[acp] => Hexanoyl-[acp]. Hexanoyl-[acp] + NAD+ <=> trans-Hex-2-enoyl-[acp] + NADH + H+ (R04955, EC 1.3.1.9). Catalysed by enoyl-[acyl-carrier protein] reductase / trans-2-enoyl-CoA reductase (NAD+): Fisuc_0738.
(9) Hexanoyl-[acp] + Malonyl-[acyl-carrier protein] => 3-Oxooctanoyl-[acp]. Hexanoyl-[acp] + Malonyl-[acyl-carrier protein] <=> 3-Oxooctanoyl-[acp] + CO2 + Acyl-carrier protein (R04957, EC 2.3.1.179, 2.3.1.41). Catalysed by 3-oxoacyl-[acyl-carrier-protein] synthase I: Fisuc_3002; 3-oxoacyl-[acyl-carrier-protein] synthase II: Fisuc_2806, Fisuc_2999, Fisuc_3028, Fisuc_3070.
(10) 3-Oxooctanoyl-[acp] => (3R)-3-Hydroxyoctanoyl-[acyl-carrier protein]. (3R)-3-Hydroxyoctanoyl-[acyl-carrier protein] + NADP+ <=> 3-Oxooctanoyl-[acp] + NADPH + H+ (R04536, EC 1.1.1.100). Catalysed by 3-oxoacyl-[acyl-carrier protein] reductase: Fisuc_2016, Fisuc_2807, Fisuc_3000.
(11) (3R)-3-Hydroxyoctanoyl-[acyl-carrier protein] => trans-Oct-2-enoyl-[acp]. (3R)-3-Hydroxyoctanoyl-[acyl-carrier protein] <=> trans-Oct-2-enoyl-[acp] + H2O (R04537, EC 4.2.1.59). Catalysed by 3-hydroxyacyl-[acyl-carrier-protein] dehydratase: Fisuc_2808, Fisuc_3095.
(12) trans-Oct-2-enoyl-[acp] => Octanoyl-[acp]. Octanoyl-[acp] + NAD+ <=> trans-Oct-2-enoyl-[acp] + NADH + H+ (R04958, EC 1.3.1.9). Catalysed by enoyl-[acyl-carrier protein] reductase / trans-2-enoyl-CoA reductase (NAD+): Fisuc_0738.
(13) Octanoyl-[acp] + Malonyl-[acyl-carrier protein] => 3-Oxodecanoyl-[acp]. Octanoyl-[acp] + Malonyl-[acyl-carrier protein] <=> 3-Oxodecanoyl-[acp] + CO2 + Acyl-carrier protein (R04960, EC 2.3.1.179, 2.3.1.41). Catalysed by 3-oxoacyl-[acyl-carrier-protein] synthase I: Fisuc_3002; 3-oxoacyl-[acyl-carrier-protein] synthase II: Fisuc_2806, Fisuc_2999, Fisuc_3028, Fisuc_3070.
(14) 3-Oxodecanoyl-[acp] => (3R)-3-Hydroxydecanoyl-[acyl-carrier protein]. (3R)-3-Hydroxydecanoyl-[acyl-carrier protein] + NADP+ <=> 3-Oxodecanoyl-[acp] + NADPH (R04534, EC 1.1.1.100). Catalysed by 3-oxoacyl-[acyl-carrier protein] reductase: Fisuc_2016, Fisuc_2807, Fisuc_3000.
(15) (3R)-3-Hydroxydecanoyl-[acyl-carrier protein] => trans-Dec-2-enoyl-[acp]. (3R)-3-Hydroxydecanoyl-[acyl-carrier protein] <=> trans-Dec-2-enoyl-[acp] + H2O (R04535, EC 4.2.1.59). Catalysed by 3-hydroxyacyl-[acyl-carrier-protein] dehydratase: Fisuc_2808, Fisuc_3095.
(16) trans-Dec-2-enoyl-[acp] => Decanoyl-[acp]. Decanoyl-[acp] + NAD+ <=> trans-Dec-2-enoyl-[acp] + NADH + H+ (R04961, EC 1.3.1.9). Catalysed by enoyl-[acyl-carrier protein] reductase / trans-2-enoyl-CoA reductase (NAD+): Fisuc_0738.
(17) Decanoyl-[acp] + Malonyl-[acyl-carrier protein] => 3-Oxododecanoyl-[acp]. Decanoyl-[acp] + Malonyl-[acyl-carrier protein] <=> 3-Oxododecanoyl-[acp] + CO2 + Acyl-carrier protein (R04963, EC 2.3.1.179, 2.3.1.41). Catalysed by 3-oxoacyl-[acyl-carrier-protein] synthase I: Fisuc_3002; 3-oxoacyl-[acyl-carrier-protein] synthase II: Fisuc_2806, Fisuc_2999, Fisuc_3028, Fisuc_3070.
(18) 3-Oxododecanoyl-[acp] => (3R)-3-Hydroxydodecanoyl-[acyl-carrier protein]. (3R)-3-Hydroxydodecanoyl-[acyl-carrier protein] + NADP+ <=> 3-Oxododecanoyl-[acp] + NADPH + H+ (R04964, EC 1.1.1.100). Catalysed by 3-oxoacyl-[acyl-carrier protein] reductase: Fisuc_2016, Fisuc_2807, Fisuc_3000.
(19) (3R)-3-Hydroxydodecanoyl-[acyl-carrier protein] => trans-Dodec-2-enoyl-[acp]. (3R)-3-Hydroxydodecanoyl-[acyl-carrier protein] <=> trans-Dodec-2-enoyl-[acp] + H2O (R04965, EC 4.2.1.59). Catalysed by 3-hydroxyacyl-[acyl-carrier-protein] dehydratase: Fisuc_2808, Fisuc_3095.
(20) trans-Dodec-2-enoyl-[acp] => Dodecanoyl-[acyl-carrier protein]. Dodecanoyl-[acyl-carrier protein] + NAD+ <=> trans-Dodec-2-enoyl-[acp] + NADH + H+ (R04724, EC 1.3.1.9). Catalysed by enoyl-[acyl-carrier protein] reductase / trans-2-enoyl-CoA reductase (NAD+): Fisuc_0738.
(21) Dodecanoyl-[acyl-carrier protein] + Malonyl-[acyl-carrier protein] => 3-Oxotetradecanoyl-[acp]. Dodecanoyl-[acyl-carrier protein] + Malonyl-[acyl-carrier protein] <=> 3-Oxotetradecanoyl-[acp] + CO2 + Acyl-carrier protein (R04726, EC 2.3.1.179, 2.3.1.41). Catalysed by 3-oxoacyl-[acyl-carrier-protein] synthase I: Fisuc_3002; 3-oxoacyl-[acyl-carrier-protein] synthase II: Fisuc_2806, Fisuc_2999, Fisuc_3028, Fisuc_3070.
(22) 3-Oxotetradecanoyl-[acp] => (3R)-3-Hydroxytetradecanoyl-[acyl-carrier protein]. (3R)-3-Hydroxytetradecanoyl-[acyl-carrier protein] + NADP+ <=> 3-Oxotetradecanoyl-[acp] + NADPH + H+ (R04566, EC 1.1.1.100). Catalysed by 3-oxoacyl-[acyl-carrier protein] reductase: Fisuc_2016, Fisuc_2807, Fisuc_3000.
(23) (3R)-3-Hydroxytetradecanoyl-[acyl-carrier protein] => trans-Tetradec-2-enoyl-[acp]. (3R)-3-Hydroxytetradecanoyl-[acyl-carrier protein] <=> trans-Tetradec-2-enoyl-[acp] + H2O (R04568, EC 4.2.1.59). Catalysed by 3-hydroxyacyl-[acyl-carrier-protein] dehydratase: Fisuc_2808, Fisuc_3095.
(24) trans-Tetradec-2-enoyl-[acp] => Tetradecanoyl-[acp]. Tetradecanoyl-[acp] + NAD+ <=> trans-Tetradec-2-enoyl-[acp] + NADH + H+ (R04966, EC 1.3.1.9). Catalysed by enoyl-[acyl-carrier protein] reductase / trans-2-enoyl-CoA reductase (NAD+): Fisuc_0738.
(25) Tetradecanoyl-[acp] + Malonyl-[acyl-carrier protein] => 3-Oxohexadecanoyl-[acp]. Tetradecanoyl-[acp] + Malonyl-[acyl-carrier protein] <=> 3-Oxohexadecanoyl-[acp] + CO2 + Acyl-carrier protein (R04968, EC 2.3.1.179, 2.3.1.41). Catalysed by 3-oxoacyl-[acyl-carrier-protein] synthase I: Fisuc_3002; 3-oxoacyl-[acyl-carrier-protein] synthase II: Fisuc_2806, Fisuc_2999, Fisuc_3028, Fisuc_3070.
(26) 3-Oxohexadecanoyl-[acp] => (3R)-3-Hydroxypalmitoyl-[acyl-carrier protein]. (3R)-3-Hydroxypalmitoyl-[acyl-carrier protein] + NADP+ <=> 3-Oxohexadecanoyl-[acp] + NADPH + H+ (R04543, EC 1.1.1.100). Catalysed by 3-oxoacyl-[acyl-carrier protein] reductase: Fisuc_2016, Fisuc_2807, Fisuc_3000.
(27) (3R)-3-Hydroxypalmitoyl-[acyl-carrier protein] => trans-Hexadec-2-enoyl-[acp]. (3R)-3-Hydroxypalmitoyl-[acyl-carrier protein] <=> trans-Hexadec-2-enoyl-[acp] + H2O (R04544, EC 4.2.1.59). Catalysed by 3-hydroxyacyl-[acyl-carrier-protein] dehydratase: Fisuc_2808, Fisuc_3095.
(28) trans-Hexadec-2-enoyl-[acp] => Hexadecanoyl-[acp]. Hexadecanoyl-[acp] + NAD+ <=> trans-Hexadec-2-enoyl-[acp] + NADH + H+ (R04969, EC 1.3.1.9). Catalysed by enoyl-[acyl-carrier protein] reductase / trans-2-enoyl-CoA reductase (NAD+): Fisuc_0738.

Further reactions:
  Malonyl-CoA => Malonyl-[acyl-carrier protein]. Malonyl-CoA + Acyl-carrier protein <=> CoA + Malonyl-[acyl-carrier protein] (R01626, EC 2.3.1.39). Catalysed by [acyl-carrier-protein] S-malonyltransferase: Fisuc_2804.
  Hexadecanoic acid => Palmitoyl-CoA. ATP + Hexadecanoic acid + CoA <=> AMP + Palmitoyl-CoA + Diphosphate (R01280, EC 6.2.1.3). Catalysed by long-chain-fatty-acid---CoA ligase: Fisuc_2393.
  Hexadecanoyl-[acp] => 3-Oxostearoyl-[acp]. Hexadecanoyl-[acp] + Malonyl-[acyl-carrier protein] <=> 3-Oxostearoyl-[acp] + Acyl-carrier protein + CO2 (R07762, EC 2.3.1.179, 2.3.1.41). Catalysed by 3-oxoacyl-[acyl-carrier-protein] synthase I: Fisuc_3002; 3-oxoacyl-[acyl-carrier-protein] synthase II: Fisuc_2806, Fisuc_2999, Fisuc_3028, Fisuc_3070.
  3-Oxostearoyl-[acp] => (3R)-3-Hydroxyoctadecanoyl-[acyl-carrier protein]. 3-Oxostearoyl-[acp] + NADPH + H+ <=> (3R)-3-Hydroxyoctadecanoyl-[acyl-carrier protein] + NADP+ (R07763, EC 1.1.1.100). Catalysed by 3-oxoacyl-[acyl-carrier protein] reductase: Fisuc_2016, Fisuc_2807, Fisuc_3000.
  (3R)-3-Hydroxyoctadecanoyl-[acyl-carrier protein] => (2E)-Octadecenoyl-[acp]. (3R)-3-Hydroxyoctadecanoyl-[acyl-carrier protein] <=> (2E)-Octadecenoyl-[acp] + H2O (R07764, EC 2.3.1.-, 4.2.1.-). Catalysed by 3-hydroxyacyl-[acyl-carrier-protein] dehydratase: Fisuc_2808, Fisuc_3095.

This pathway is Fatty acid metabolism - Fibrobacter succinogenes.
KEGG pathway fsu01212
Class: Pathway map

Modules complete in this genome:
  beta-Oxidation, acyl-CoA synthesis (M00086)
  Fatty acid biosynthesis, elongation (M00083)

Related pathways:
  Citrate cycle (TCA cycle)
